SRR9220767.asm1 (Gibbons-Lab/2021_microbiome_course_data): Membrane bioenergetics
Organism: an organism or community that the file does not name
4 reactions and 4 genes.
The model file names no subsystems; reactions are grouped by the subsystem or pathway that their identifiers have in BiGG, VMH, KEGG or MetaCyc, so a group may be only a fragment of its pathway.

- FMN C17H19N4O9P + H+ + NADPH → Flavin mononucleotide reduced C17H21N4O9P + NADP+ in the cytosol. FMN reductase  NADPH dependent, no gene assigned.
- 2 H+ [cytosol] + Menaquinol 7 [cytosol] + 0.5 O2 [cytosol] → H2O [cytosol] + 2 H+ [extracellular space] + Menaquinone 7 [cytosol]. Menaquinol oxidase  71 protons, encoded by k141_36_21 and k141_41_189.
- H+ + Menaquinone 7 + NADH → Menaquinol 7 + NAD+ in the cytosol. NADH dehydrogenase  Menaquinone 7  no proton, encoded by k141_8_123.
- 2 H+ [cytosol] + Menaquinol 7 [cytosol] + Nitrate [cytosol] → H2O [cytosol] + 2 H+ [extracellular space] + Menaquinone 7 [cytosol] + Nitrite [cytosol]. Nitrate reductase, encoded by k141_15_49.